D-Glutamine and D-glutamate metabolism in Pseudomonas fragi
Subsystem of KBase model GCF_001543265.1, a genome-scale metabolic model of Pseudomonas fragi. It holds 3 reactions and 3 genes.
The model file names no subsystems; reactions are grouped by the subsystem or pathway that their identifiers have in BiGG, VMH, KEGG or MetaCyc, so a group may be only a fragment of its pathway.

1. UDP-N-acetylmuramate:L-alanine ligase (ADP-forming), EC 6.3.2.8
   ATP + L-Alanine + UDP-MurNAc → ADP + Phosphate + H+ + UDP-N-acetylmuramoyl-L-alanine  (cytosol)
   Genes: AV641_RS04200

2. UDP-N-acetylmuramoyl-L-alanine:D-glutamate ligase(ADP-forming), EC 6.3.2.9
   ATP + D-Glutamate + UDP-N-acetylmuramoyl-L-alanine → ADP + Phosphate + H+ + UDP-N-acetylmuramoyl-L-alanyl-D-glutamate  (cytosol)
   Genes: AV641_RS04185

3. glutamate racemase, EC 5.1.1.3
   L-Glutamate ⇌ D-Glutamate  (cytosol)
   Genes: AV641_RS19120

Genes: AV641_RS04200, AV641_RS04185, AV641_RS19120